One subsystem of 2702.422 (emmamglass/bacterialvaginosis_interactions), a genome-scale metabolic model of Gardnerella vaginalis: 6 reactions and 18 genes.
The model file names no subsystems; reactions are grouped by the subsystem or pathway that their identifiers have in BiGG, VMH, KEGG or MetaCyc, so a group may be only a fragment of its pathway.
Identifiers like gvg:HMPREF0421_20204 are KEGG genes, often of other species, which seem to stand in for this genome's matching genes.

1. Sucrose Alpha-Glucohydrolase, EC 3.2.1.10, 3.2.1.20, 3.2.1.26
   Sucrose + H2O <-> D-Fructose + ALPHA-D-GLUCOSE  (cytosol)
   Genes: gvg:HMPREF0421_20204 or ane:AN27039_2097 or aft:BBF96_01660 or bfr:BF1397

2. Lactose galactohydrolase, EC 3.2.1.108
   beta-Lactose + H2O <-> beta D-Galactose + ALPHA-D-GLUCOSE  (cytosol)
   Genes: gvg:HMPREF0421_21246 or alus:STSP2_02529 or gvh:HMPREF9231_1385 or tit:Thit_0052 or bbp:BBPR_0482 or lrs:PX52LOC_03356 or gvg:HMPREF0421_21247

3. 4-epimerase, EC 5.1.3.2
   UDP-glucose <-> UDP-galactose  (cytosol)
   Genes: con:TQ29_09885 or gvg:HMPREF0421_21174

4. UDPglucose:alpha-D-galactose-1-phosphate uridylyltransferase, EC 2.7.7.12
   UDP-glucose + D-Galactose 1-phosphate <-> UDP-galactose + Glucose-1-phosphate  (cytosol)
   Genes: gvg:HMPREF0421_21183 or gvg:HMPREF0421_21097

5. UDP-D-galactopyranose furanomutase, EC 5.4.99.9
   UDP-galactose <-> UDP-D-galacto-1,4-furanose  (cytosol)
   Genes: lacy:A4V08_23345 or gvg:HMPREF0421_20414

6. ATP:D-galactose 1-phosphotransferase, EC 2.7.1.6
   ATP + Galactose <-> ADP + H+ + D-Galactose 1-phosphate  (cytosol)
   Genes: gvg:HMPREF0421_21182

Genes: gvg:HMPREF0421_20204, ane:AN27039_2097, aft:BBF96_01660, bfr:BF1397, gvg:HMPREF0421_21183, gvg:HMPREF0421_21097, gvg:HMPREF0421_21246, alus:STSP2_02529, gvh:HMPREF9231_1385, tit:Thit_0052, bbp:BBPR_0482, lrs:PX52LOC_03356, gvg:HMPREF0421_21247, con:TQ29_09885, gvg:HMPREF0421_21174, gvg:HMPREF0421_21182, lacy:A4V08_23345, gvg:HMPREF0421_20414

Subsystem: Galactose metabolism